MEint4252 (celawson87/reverseEcology): Folate biosynthesis
Organism: an organism or community that the file does not name
11 reactions and 6 genes.
The model file names no subsystems; reactions are grouped by the subsystem or pathway that their identifiers have in BiGG, VMH, KEGG or MetaCyc, so a group may be only a fragment of its pathway.

1. GTP 7,8-8,9-dihydrolase (rxn00302_c), EC 3.5.4.16
   H2O + GTP -> Formamidopyrimidine nucleoside triphosphate  (cytosol)
   Genes: MEint4252_CDS_1465

2. Formamidopyrimidine nucleoside triphosphate 7,8-8,9-dihydrolase (rxn03419_c), EC 3.5.4.16
   Formamidopyrimidine nucleoside triphosphate + H2O <-> Formate + H+ + 2,5-Diaminopyrimidine nucleoside triphosphate  (cytosol)
   Genes: MEint4252_CDS_1465

3. GTP 7,8-8,9-dihydrolase (rxn03421_c), EC 3.5.4.16
   2,5-Diaminopyrimidine nucleoside triphosphate <-> 2,5-Diamino-6-(5'-triphosphoryl-3',4'-trihydroxy-2'-oxopentyl)- amino-4-oxopyrimidine  (cytosol)
   Genes: MEint4252_CDS_1465

4. 2-Amino-4-hydroxy-6-(erythro-1,2,3-trihydroxypropyl) (rxn03174_c), EC 3.5.4.16
   2,5-Diamino-6-(5'-triphosphoryl-3',4'-trihydroxy-2'-oxopentyl)- amino-4-oxopyrimidine -> 7,8-Dihydroneopterin 3'-triphosphate + H2O  (cytosol)
   Genes: MEint4252_CDS_1465

5. 2-Amino-4-hydroxy-6-(D-erythro-1,2,3-trihydroxypropyl)-7,8- (rxn02504_c), EC 4.1.2.25
   Dihydroneopterin <-> 6-hydroxymethyl dihydropterin + Glycolaldehyde  (cytosol)
   Genes: MEint4252_CDS_1463

6. 2-Amino-4-hydroxy-6-hydroxymethyl-7,8-dihydropteridine:4- (rxn02200_c), EC 2.5.1.15
   6-hydroxymethyl dihydropterin + ABEE <-> H2O + Dihydropteroate  (cytosol)
   Genes: MEint4252_CDS_1464

7. 7,8-dihydropteroate:L-glutamate ligase (ADP-forming) (rxn01603_c), EC 6.3.2.12, 6.3.2.17
   L-Glutamate + Dihydropteroate + ATP -> Phosphate + Dihydrofolate + ADP + H+  (cytosol)
   Genes: MEint4252_CDS_1741 and MEint4252_CDS_1741

8. ATP:2-amino-4-hydroxy-6-hydroxymethyl-7,8-dihydropteridine (rxn02503_c), EC 2.7.6.3
   6-hydroxymethyl dihydropterin + ATP <-> 2-Amino-4-hydroxy-6-hydroxymethyl-7-8-dihydropteridinediphosphate + AMP  (cytosol)
   Genes: MEint4252_CDS_1462

9. 2-Amino-4-hydroxy-6-hydroxymethyl-7,8-dihydropteridine- (rxn02201_c), EC 2.5.1.15
   ABEE + 2-Amino-4-hydroxy-6-hydroxymethyl-7-8-dihydropteridinediphosphate -> Dihydropteroate + PPi  (cytosol)
   Genes: MEint4252_CDS_1464

10. chorismate:L-glutamine aminotransferase (rxn01257_c), EC 2.6.1.85
   L-Glutamine + Chorismate <-> ADC + L-Glutamate  (cytosol)
   Genes: MEint4252_CDS_1995 or MEint4252_CDS_1995

11. Tetrahydrofolate:L-glutamate gamma-ligase (ADP-forming) (rxn00689_c), EC 6.3.2.17
   L-Glutamate + Tetrahydrofolate + ATP -> Phosphate + ADP + THF-L-glutamate + H+  (cytosol)
   Genes: MEint4252_CDS_1741 and MEint4252_CDS_1741